Aminoacyl-tRNA biosynthesis - Escherichia coli UMNK88 (ETEC, porcine)
KEGG pathway eun00970
Organism: Escherichia coli UMNK88 (ETEC, porcine) (Prokaryotes > Bacteria > Enterobacteria > Escherichia)
The steps and any description are KEGG's general ones. This genome's genes are matched to them by orthology.
Class: Genetic Information Processing > Translation

Reactions
  L-Tyrosine => L-Tyrosyl-tRNA(Tyr). ATP + L-Tyrosine + tRNA(Tyr) <=> AMP + Diphosphate + L-Tyrosyl-tRNA(Tyr) (R02918, EC 6.1.1.1). Catalysed by tyrosyl-tRNA synthetase: tyrS (UMNK88_2097).
  L-Alanine => L-Alanyl-tRNA. ATP + L-Alanine + tRNA(Ala) <=> AMP + Diphosphate + L-Alanyl-tRNA (R03038, EC 6.1.1.7). Catalysed by alanyl-tRNA synthetase: alaS (UMNK88_3368).
  L-Arginine => L-Arginyl-tRNA(Arg). ATP + L-Arginine + tRNA(Arg) <=> AMP + Diphosphate + L-Arginyl-tRNA(Arg) (R03646, EC 6.1.1.19). Catalysed by arginyl-tRNA synthetase: argS (UMNK88_2348).
  L-Asparagine => L-Asparaginyl-tRNA(Asn). ATP + L-Asparagine + tRNA(Asn) <=> AMP + Diphosphate + L-Asparaginyl-tRNA(Asn) (R03648, EC 6.1.1.22). Catalysed by asparaginyl-tRNA synthetase: asnS (UMNK88_1084).
  L-Cysteine => L-Cysteinyl-tRNA(Cys). ATP + L-Cysteine + tRNA(Cys) <=> AMP + Diphosphate + L-Cysteinyl-tRNA(Cys) (R03650, EC 6.1.1.16). Catalysed by cysteinyl-tRNA synthetase: cysS (UMNK88_576).
  L-Glutamine => Glutaminyl-tRNA. ATP + L-Glutamine + tRNA(Gln) <=> AMP + Diphosphate + Glutaminyl-tRNA (R03652, EC 6.1.1.18). Catalysed by glutaminyl-tRNA synthetase: glnS (UMNK88_717).
  Glycine => Glycyl-tRNA(Gly). ATP + Glycine + tRNA(Gly) <=> AMP + Diphosphate + Glycyl-tRNA(Gly) (R03654, EC 6.1.1.14). Catalysed by glycyl-tRNA synthetase alpha chain: glyQ (UMNK88_4344); glycyl-tRNA synthetase beta chain: glyS (UMNK88_4343).
  L-Histidine => L-Histidyl-tRNA(His). ATP + L-Histidine + tRNA(His) <=> AMP + Diphosphate + L-Histidyl-tRNA(His) (R03655, EC 6.1.1.21). Catalysed by histidyl-tRNA synthetase: hisS (UMNK88_3164).
  L-Isoleucine => L-Isoleucyl-tRNA(Ile). ATP + L-Isoleucine + tRNA(Ile) <=> AMP + Diphosphate + L-Isoleucyl-tRNA(Ile) (R03656, EC 6.1.1.5). Catalysed by isoleucyl-tRNA synthetase: ileS (UMNK88_24).
  L-Leucine => L-Leucyl-tRNA. ATP + L-Leucine + tRNA(Leu) <=> AMP + Diphosphate + L-Leucyl-tRNA (R03657, EC 6.1.1.4). Catalysed by leucyl-tRNA synthetase: leuS (UMNK88_678).
  L-Lysine => L-Lysyl-tRNA. ATP + L-Lysine + tRNA(Lys) <=> AMP + Diphosphate + L-Lysyl-tRNA (R03658, EC 6.1.1.6). Catalysed by lysyl-tRNA synthetase, class II: lysS (UMNK88_3582), lysS (UMNK88_4995).
  L-Methionine => L-Methionyl-tRNA. ATP + L-Methionine + tRNA(Met) <=> AMP + Diphosphate + L-Methionyl-tRNA (R03659, EC 6.1.1.10). Catalysed by methionyl-tRNA synthetase: metG (UMNK88_2657).
  L-Methionyl-tRNA + 10-Formyltetrahydrofolate <=> Tetrahydrofolate + N-Formylmethionyl-tRNA (R03940, EC 2.1.2.9). Catalysed by methionyl-tRNA formyltransferase: fmt (UMNK88_4048).
  L-Phenylalanine => L-Phenylalanyl-tRNA(Phe). ATP + L-Phenylalanine + tRNA(Phe) <=> AMP + Diphosphate + L-Phenylalanyl-tRNA(Phe) (R03660, EC 6.1.1.20). Catalysed by phenylalanyl-tRNA synthetase alpha chain: pheS (UMNK88_2177); phenylalanyl-tRNA synthetase beta chain: pheT (UMNK88_2176).
  L-Proline => L-Prolyl-tRNA(Pro). ATP + L-Proline + tRNA(Pro) <=> AMP + Diphosphate + L-Prolyl-tRNA(Pro) (R03661, EC 6.1.1.15). Catalysed by prolyl-tRNA synthetase: proS (UMNK88_200).
  L-Serine => L-Seryl-tRNA(Ser). ATP + L-Serine + tRNA(Ser) <=> AMP + Diphosphate + L-Seryl-tRNA(Ser) (R03662, EC 6.1.1.11). Catalysed by seryl-tRNA synthetase: serS (UMNK88_991).
  L-Threonine => L-Threonyl-tRNA(Thr). ATP + L-Threonine + tRNA(Thr) <=> AMP + Diphosphate + L-Threonyl-tRNA(Thr) (R03663, EC 6.1.1.3). Catalysed by threonyl-tRNA synthetase: thrS (UMNK88_2182).
  L-Tryptophan => L-Tryptophanyl-tRNA(Trp). ATP + L-Tryptophan + tRNA(Trp) <=> AMP + Diphosphate + L-Tryptophanyl-tRNA(Trp) (R03664, EC 6.1.1.2). Catalysed by tryptophanyl-tRNA synthetase: trpS (UMNK88_4150).
  L-Valine => L-Valyl-tRNA(Val). ATP + L-Valine + tRNA(Val) <=> AMP + Diphosphate + L-Valyl-tRNA(Val) (R03665, EC 6.1.1.9). Catalysed by valyl-tRNA synthetase: valS (UMNK88_5203).
  L-Aspartate => L-Aspartyl-tRNA(Asp). tRNA(Asp) + L-Aspartate + ATP <=> L-Aspartyl-tRNA(Asp) + Diphosphate + AMP (R05577, EC 6.1.1.12). Catalysed by aspartyl-tRNA synthetase: aspS (UMNK88_2338).
  L-Glutamate => L-Glutamyl-tRNA(Glu). tRNA(Glu) + L-Glutamate + ATP <=> L-Glutamyl-tRNA(Glu) + Diphosphate + AMP (R05578, EC 6.1.1.17). Catalysed by glutamyl-tRNA synthetase: gltX (UMNK88_2999).
  L-Serine => L-Seryl-tRNA(Sec). ATP + L-Serine + tRNA(Sec) <=> AMP + Diphosphate + L-Seryl-tRNA(Sec) (R08218, EC 6.1.1.11). Catalysed by seryl-tRNA synthetase: serS.
  L-Seryl-tRNA(Sec) => L-Selenocysteinyl-tRNA(Sec). L-Seryl-tRNA(Sec) + Selenophosphoric acid <=> L-Selenocysteinyl-tRNA(Sec) + Orthophosphate (R08219, EC 2.9.1.1). Catalysed by L-seryl-tRNA(Ser) seleniumtransferase: selA (UMNK88_4377).

Other genes on the map
  UMNK88_t45: tRNA-Ala [K14218]
  UMNK88_t46: tRNA-Ala [K14218]
  UMNK88_t02: tRNA-Ala [K14218]
  UMNK88_t68: tRNA-Ala [K14218]
  UMNK88_t82: tRNA-Ala [K14218]
  UMNK88_t80: tRNA-Ala [K14218]
  UMNK88_t52: tRNA-Ala [K14218]
  UMNK88_t88: tRNA-Ala [K14218]
  UMNK88_t51: tRNA-Arg [K14219]
  UMNK88_t44: tRNA-Arg [K14219]
  UMNK88_t55: tRNA-Arg [K14219]
  UMNK88_t56: tRNA-Arg [K14219]
  UMNK88_t57: tRNA-Arg [K14219]
  UMNK88_t58: tRNA-Arg [K14219]
  UMNK88_t75: tRNA-Arg [K14219]
  UMNK88_t06: tRNA-Arg [K14219]
  UMNK88_t39: tRNA-Asn [K14220]
  UMNK88_t41: tRNA-Asn [K14220]
  UMNK88_t40: tRNA-Asn [K14220]
  UMNK88_t42: tRNA-Asn [K14220]
  UMNK88_t03: tRNA-Asp [K14221]
  UMNK88_t04: tRNA-Asp [K14221]
  UMNK88_t73: tRNA-Asp [K14221]
  UMNK88_t33: tRNA-Cys [K14222]
  UMNK88_t07: tRNA-Gln [K14223]
  UMNK88_t08: tRNA-Gln [K14223]
  UMNK88_t10: tRNA-Gln [K14223]
  UMNK88_t11: tRNA-Gln [K14223]
  UMNK88_t72: tRNA-Glu [K14224]
  UMNK88_t62: tRNA-Gly [K14225]
  UMNK88_t27: tRNA-Gly [K14225]
  UMNK88_t35: tRNA-Gly [K14225]
  UMNK88_t85: tRNA-Gly [K14225]
  UMNK88_t34: tRNA-Gly [K14225]
  UMNK88_t91: tRNA-Gly [K14225]
  UMNK88_t92: tRNA-Gly [K14225]
  UMNK88_t90: tRNA-Gly [K14225]
  UMNK88_t76: tRNA-His [K14226]
  UMNK88_t01: tRNA-Ile [K14227]
  UMNK88_t87: tRNA-Ile [K14227]
  UMNK88_t79: tRNA-Ile [K14227]
  UMNK88_t53: tRNA-Ile [K14227]
  UMNK88_t69: tRNA-Ile [K14227]
  UMNK88_t81: tRNA-Ile [K14227]
  UMNK88_t12: tRNA-Leu [K14228]
  UMNK88_t66: tRNA-Leu [K14228]
  UMNK88_t93: tRNA-Leu [K14228]
  UMNK88_t32: tRNA-Leu [K14228]
  UMNK88_t77: tRNA-Leu [K14228]
  UMNK88_t96: tRNA-Leu [K14228]
  UMNK88_t94: tRNA-Leu [K14228]
  UMNK88_t95: tRNA-Leu [K14228]
  UMNK88_t25: tRNA-Lys [K14229]
  UMNK88_t14: tRNA-Lys [K14229]
  UMNK88_t18: tRNA-Lys [K14229]
  UMNK88_t19: tRNA-Lys [K14229]
  UMNK88_t16: tRNA-Lys [K14229]
  UMNK88_t20: tRNA-Lys [K14229]
  UMNK88_t50: tRNA-Lys [K14229]
  UMNK88_t60: tRNA-Met [K14230]
  UMNK88_t61: tRNA-Met [K14230]
  UMNK88_t65: tRNA-Met [K14230]
  UMNK88_t24: tRNA-Met [K14230]
  UMNK88_t37: tRNA-Met [K14230]
  UMNK88_t09: tRNA-Met [K14230]
  UMNK88_t13: tRNA-Met [K14230]
  UMNK88_t64: tRNA-Met [K14230]
  UMNK88_t54: tRNA-Met [K14230]
  UMNK88_t63: tRNA-Phe [K14231]
  UMNK88_t89: tRNA-Phe [K14231]
  UMNK88_t43: tRNA-Pro [K14232]
  UMNK88_t70: tRNA-Pro [K14232]
  UMNK88_t78: tRNA-Pro [K14232]
  UMNK88_t22: tRNA-Ser [K14233]
  UMNK88_t59: tRNA-Ser [K14233]
  UMNK88_t21: tRNA-Ser [K14233]
  UMNK88_t23: tRNA-Ser [K14233]
  UMNK88_t38: tRNA-Ser [K14233]
  UMNK88_t67: tRNA-Thr [K14234]
  UMNK88_t86: tRNA-Thr [K14234]
  UMNK88_t83: tRNA-Thr [K14234]
  UMNK88_t36: tRNA-Thr [K14234]
  UMNK88_t26: tRNA-Thr [K14234]
  UMNK88_t05: tRNA-Thr [K14234]
  UMNK88_t74: tRNA-Trp [K14235]
  UMNK88_t84: tRNA-Tyr [K14236]
  UMNK88_t29: tRNA-Tyr [K14236]
  UMNK88_t28: tRNA-Tyr [K14236]
  UMNK88_t15: tRNA-Val [K14237]
  UMNK88_t48: tRNA-Val [K14237]
  UMNK88_t47: tRNA-Val [K14237]
  UMNK88_t17: tRNA-Val [K14237]
  UMNK88_t49: tRNA-Val [K14237]
  UMNK88_t30: tRNA-Val [K14237]
  UMNK88_t31: tRNA-Val [K14237]
  UMNK88_t71: tRNA-Sec [K14238]
